Path2Models BMID000000140936: Glutathione metabolism
Organism: Leptospira borgpetersenii serovar Hardjo-bovis (strain L550)
12 reactions and 12 genes.
The model assigns no subsystems; reactions are grouped by the KEGG pathway of their KEGG reaction, so a group may be only a fragment of its pathway. Arrows are two-way because the pipeline did not curate directions.

reaction | equation | compartment | EC | gene rule | PMID
MNXR4895_i: S-adenosylmethioninamine:spermidine 3-aminopropyltransferase | H(+) + 5'-S-methyl-5'-thioadenosine + spermine(4+) <=> spermidine(3+) + S-adenosylmethioninaminium | intracellular | 2.5.1.16, 2.5.1.22 | LBL_0517 or LBL_4242 | -
MNXR4892_i: S-adenosylmethioninamine:putrescine 3-aminopropyltransferase | H(+) + spermidine(3+) + 5'-S-methyl-5'-thioadenosine <=> putrescine + S-adenosylmethioninaminium | intracellular | 2.5.1.16 | LBL_0517 or LBL_4242 | -
MNXR60752_i: S-adenosylmethioninamine:cadaverine 3-aminopropyltransferase | H(+) + 5'-S-methyl-5'-thioadenosine + aminopropylcadaverine <=> S-adenosylmethioninaminium + cadaverine | intracellular | 2.5.1.16 | LBL_0517 or LBL_4242 | -
MNXR48635_i: (5-Glutamyl)-peptide:amino-acid 5-glutamyltransferase | H2O + R-S-Glutathione <=> H(+) + R-S-Cysteinylglycine + L-glutamate | intracellular | 2.3.2.2 | LBL_1380 | -
MNXR15854_i: R04951 | H2O + R-S-Cysteinylglycine <=> S-alkyl-L-cysteine + glycine | intracellular | 3.4.11.1, 3.4.11.2, 3.4.11.23, 3.4.13.- | LBL_0797 or LBL_2260 | -
MNXR718_i: L-cysteinylglycine dipeptidase | H2O + L-cysteinylglycine <=> glycine + L-cysteine zwitterion | intracellular | 3.4.11.1, 3.4.11.2, 3.4.11.23, 3.4.13.-, 3.4.13.18, 3.4.13.3 | LBL_0797 or LBL_2260 | -
MNXR32879_i: L-glutamate:L-cysteine gamma-ligase (ADP-forming) | H(+) + L-gamma-glutamyl-L-cysteinate(1-) + ADP + phosphate <=> ATP + L-cysteine zwitterion + L-glutamate | intracellular | 6.3.2.2 | LBL_1381 | -
MNXR31648_i: glutathione gamma-glutamylaminopeptidase | H2O + glutathione <=> L-cysteinylglycine + L-glutamate | intracellular | 2.3.2.2, 3.4.11.4, 3.4.19.13 | LBL_1380 | -
MNXR54737_i: glutathione:L-amino-acid 5-glutamyltransferase | H(+) + an L-amino acid + glutathione <=> 5-L-glutamyl amino acid + L-cysteinylglycine | intracellular | 2.3.2.2 | LBL_1380 | -
MNXR31729_i: Isocitrate:NADP+ oxidoreductase (decarboxylating) | CO(2) + 2-oxoglutarate + NADPH <=> NADP(+) + isocitrate(3-) | intracellular | 1.1.1.42 | LBL_0271 or LBL_2872 | -
MNXR51629_i: RX:glutathione R-transferase | hexyl group + R-S-Glutathione <=> glutathione + RX | intracellular | 2.5.1.18 | LBL_0650 or LBL_1855 | -
MNXR2828_i: glutathione:hydrogen-peroxide oxidoreductase | hydrogen peroxide + 2 glutathione <=> glutathione disulfide(2-) + 2 H2O | intracellular | 1.11.1.9 | LBL_0106 or LBL_0500 | -